Pseudomonas_E_qingdaonensis_S29_bc29__testmultiplegenomes.RAST.fbamodel (TheMEMOLab/SalmonMicrobialGenomeAtlas_SMGA), a genome-scale metabolic model of an organism or community that the file does not name: subsystems with one or two reactions
The model file names no subsystems; reactions are grouped by the subsystem or pathway that their identifiers have in BiGG, VMH, KEGG or MetaCyc, so a group may be only a fragment of its pathway.

glycerol-3-phosphate to cytochrome bo oxidase electron transfer
- Glycerol-3-phosphate + Ubiquinone-8 -> Glycerone-phosphate + Ubiquinol-8 in the cytosol_0. sn glycerol 3 phosphate ubiquinone 8 oxidoreductase (EC 1.1.5.3, 1.1.99.5), encoded by Pseudomonas_E_qingdaonensis_S29_bc29__testmultiplegenomes.RAST.CDS.6284.
- Glycerol-3-phosphate + 2-Demethylmenaquinone 8 -> Glycerone-phosphate + 2-Demethylmenaquinol 8 in the cytosol_0. anaerobic glycerol 3 phosphate dehydrogenase (EC 1.1.5.3, 1.1.99.5), encoded by Pseudomonas_E_qingdaonensis_S29_bc29__testmultiplegenomes.RAST.CDS.6284.

(aminomethyl)phosphonate degradation
- H2O + PPi -> 2 Phosphate + H+ in the cytosol_0. diphosphate phosphohydrolase (EC 3.6.1.1), encoded by Pseudomonas_E_qingdaonensis_S29_bc29__testmultiplegenomes.RAST.CDS.5637.

glycerol degradation I
- Glycerol [cytosol_0] <-> Glycerol [extracellular_0]. glycerol transport in/out via diffusion reversible, encoded by Pseudomonas_E_qingdaonensis_S29_bc29__testmultiplegenomes.RAST.CDS.6287.

Carbon fixation in photosynthetic organisms
- Sedoheptulose 1,7-bisphosphate <-> Glycerone-phosphate + D-Erythrose4-phosphate in the cytosol_0. Sedoheptulose 1,7-bisphosphate D-glyceraldehyde-3-phosphate-lyase (EC 4.1.2.-, 4.1.2.13), encoded by Pseudomonas_E_qingdaonensis_S29_bc29__testmultiplegenomes.RAST.CDS.4269.
- D-fructose-6-phosphate + Glyceraldehyde3-phosphate <-> D-Xylulose5-phosphate + D-Erythrose4-phosphate in the cytosol_0. D Fructose 6 phosphate D glyceraldehyde 3 phosphate glycolaldehyde transferase (EC 2.2.1.1), encoded by Pseudomonas_E_qingdaonensis_S29_bc29__testmultiplegenomes.RAST.CDS.4276 or Pseudomonas_E_qingdaonensis_S29_bc29__testmultiplegenomes.RAST.CDS.4277.

superoxide radicals degradation
- O2 + H2O2 -> 2 H+ + 2 O2- in the cytosol_0. Superoxide:superoxide oxidoreductase (EC 1.15.1.1), encoded by Pseudomonas_E_qingdaonensis_S29_bc29__testmultiplegenomes.RAST.CDS.3534 or Pseudomonas_E_qingdaonensis_S29_bc29__testmultiplegenomes.RAST.CDS.6098.

TCA cycle VII (acetate-producers)
- L-Malate + Ubiquinone-8 -> Oxaloacetate + Ubiquinol-8 in the cytosol_0. FAD dependent malate dehydrogenase (EC 1.1.5.4, 1.1.99.16), encoded by Pseudomonas_E_qingdaonensis_S29_bc29__testmultiplegenomes.RAST.CDS.2105 or Pseudomonas_E_qingdaonensis_S29_bc29__testmultiplegenomes.RAST.CDS.2106 or Pseudomonas_E_qingdaonensis_S29_bc29__testmultiplegenomes.RAST.CDS.3802 or Pseudomonas_E_qingdaonensis_S29_bc29__testmultiplegenomes.RAST.CDS.570.

Taurine and hypotaurine metabolism
- Phosphate + Acetyl-CoA <-> CoA + Acetylphosphate in the cytosol_0. acetyl CoA phosphate acetyltransferase (EC 2.3.1.8), encoded by Pseudomonas_E_qingdaonensis_S29_bc29__testmultiplegenomes.RAST.CDS.3765.
- O2 + 2-Oxoglutarate + Taurine -> CO2 + Succinate + Sulfite + Aminoacetaldehyde in the cytosol_0. Taurine, 2-oxoglutarate:O2 oxidoreductase (sulfite-forming) (EC 1.14.11.17), encoded by Pseudomonas_E_qingdaonensis_S29_bc29__testmultiplegenomes.RAST.CDS.4523 or Pseudomonas_E_qingdaonensis_S29_bc29__testmultiplegenomes.RAST.CDS.4598 or Pseudomonas_E_qingdaonensis_S29_bc29__testmultiplegenomes.RAST.CDS.4522.

ATP biosynthesis
- ADP [cytosol_0] + Phosphate [cytosol_0] + 4 H+ [extracellular_0] <-> H2O [cytosol_0] + ATP [cytosol_0] + 3 H+ [cytosol_0]. F1 ATPase (EC 3.6.3.14, 7.1.2.2), encoded by Pseudomonas_E_qingdaonensis_S29_bc29__testmultiplegenomes.RAST.CDS.4847 or Pseudomonas_E_qingdaonensis_S29_bc29__testmultiplegenomes.RAST.CDS.4846 or (Pseudomonas_E_qingdaonensis_S29_bc29__testmultiplegenomes.RAST.CDS.4843 and Pseudomonas_E_qingdaonensis_S29_bc29__testmultiplegenomes.RAST.CDS.4851 and (Pseudomonas_E_qingdaonensis_S29_bc29__testmultiplegenomes.RAST.CDS.4849 or Pseudomonas_E_qingdaonensis_S29_bc29__testmultiplegenomes.RAST.CDS.4850) and Pseudomonas_E_qingdaonensis_S29_bc29__testmultiplegenomes.RAST.CDS.4853 and Pseudomonas_E_qingdaonensis_S29_bc29__testmultiplegenomes.RAST.CDS.4848 and Pseudomonas_E_qingdaonensis_S29_bc29__testmultiplegenomes.RAST.CDS.4852) or (Pseudomonas_E_qingdaonensis_S29_bc29__testmultiplegenomes.RAST.CDS.4844 or Pseudomonas_E_qingdaonensis_S29_bc29__testmultiplegenomes.RAST.CDS.4845).

Butanoate metabolism
- NAD + D-Malate -> NADH + CO2 + Pyruvate in the cytosol_0. Malate NAD plus oxidoreductase decarboxylating (EC 1.1.1.83), encoded by Pseudomonas_E_qingdaonensis_S29_bc29__testmultiplegenomes.RAST.CDS.1993.
- ATP + CoA + Acetoacetate -> PPi + AMP + H+ + Acetoacetyl-CoA in the cytosol_0. Acetoacetate:CoA ligase (AMP-forming) (EC 6.2.1.16), encoded by (Pseudomonas_E_qingdaonensis_S29_bc29__testmultiplegenomes.RAST.CDS.3020 or Pseudomonas_E_qingdaonensis_S29_bc29__testmultiplegenomes.RAST.CDS.1184 or Pseudomonas_E_qingdaonensis_S29_bc29__testmultiplegenomes.RAST.CDS.3021 or Pseudomonas_E_qingdaonensis_S29_bc29__testmultiplegenomes.RAST.CDS.3019 or Pseudomonas_E_qingdaonensis_S29_bc29__testmultiplegenomes.RAST.CDS.2098 or Pseudomonas_E_qingdaonensis_S29_bc29__testmultiplegenomes.RAST.CDS.2099) and (Pseudomonas_E_qingdaonensis_S29_bc29__testmultiplegenomes.RAST.CDS.2005 or Pseudomonas_E_qingdaonensis_S29_bc29__testmultiplegenomes.RAST.CDS.2004 or Pseudomonas_E_qingdaonensis_S29_bc29__testmultiplegenomes.RAST.CDS.2006 or Pseudomonas_E_qingdaonensis_S29_bc29__testmultiplegenomes.RAST.CDS.1790).

superpathway of methylglyoxal degradation
- D-Lactate + Ubiquinone-8 -> Pyruvate + Ubiquinol-8 in the cytosol_0. D-lactate dehydrogenase (EC 1.1.-.-, 1.1.2.4, 1.1.5.-), encoded by Pseudomonas_E_qingdaonensis_S29_bc29__testmultiplegenomes.RAST.CDS.143.

aerobic respiration I (cytochrome c)
- NADH + H+ + Ubiquinone-8 -> NAD + Ubiquinol-8 in the cytosol_0. dihydronicotinamide adenine dinucleotide coenzyme Q reductase (EC 1.6.5.2, 1.6.5.3, 1.6.5.9), encoded by (Pseudomonas_E_qingdaonensis_S29_bc29__testmultiplegenomes.RAST.CDS.5872 or Pseudomonas_E_qingdaonensis_S29_bc29__testmultiplegenomes.RAST.CDS.5871) or (Pseudomonas_E_qingdaonensis_S29_bc29__testmultiplegenomes.RAST.CDS.1498 or Pseudomonas_E_qingdaonensis_S29_bc29__testmultiplegenomes.RAST.CDS.4722 or Pseudomonas_E_qingdaonensis_S29_bc29__testmultiplegenomes.RAST.CDS.4723).
- Succinate + Ubiquinone-8 -> Fumarate + Ubiquinol-8 in the cytosol_0. fumarate reductase complex ie FRD involved in anaerobic respiration repressed in aerobic respiration (EC 1.3.5.1, 1.3.99.1), encoded by (Pseudomonas_E_qingdaonensis_S29_bc29__testmultiplegenomes.RAST.CDS.2583 and Pseudomonas_E_qingdaonensis_S29_bc29__testmultiplegenomes.RAST.CDS.2582) or Pseudomonas_E_qingdaonensis_S29_bc29__testmultiplegenomes.RAST.CDS.2579 or (Pseudomonas_E_qingdaonensis_S29_bc29__testmultiplegenomes.RAST.CDS.2581 or Pseudomonas_E_qingdaonensis_S29_bc29__testmultiplegenomes.RAST.CDS.2580).

Carbon fixation pathways in prokaryotes
- FAD + Succinate + H+ -> Fumarate + FADH2 in the cytosol_0. Succinate:(acceptor) oxidoreductase (EC 1.3.99.1), encoded by Pseudomonas_E_qingdaonensis_S29_bc29__testmultiplegenomes.RAST.CDS.2582 or Pseudomonas_E_qingdaonensis_S29_bc29__testmultiplegenomes.RAST.CDS.2583.

pentose phosphate pathway (oxidative branch) I
- NADP + D-glucose-6-phosphate -> NADPH + H+ + 6-phospho-D-glucono-1-5-lactone in the cytosol_0. D glucose 6 phosphate NADP plus 1 oxidoreductase (EC 1.1.1.363, 1.1.1.49), encoded by Pseudomonas_E_qingdaonensis_S29_bc29__testmultiplegenomes.RAST.CDS.4922 or Pseudomonas_E_qingdaonensis_S29_bc29__testmultiplegenomes.RAST.CDS.1160 or Pseudomonas_E_qingdaonensis_S29_bc29__testmultiplegenomes.RAST.CDS.3460 or Pseudomonas_E_qingdaonensis_S29_bc29__testmultiplegenomes.RAST.CDS.4923 or Pseudomonas_E_qingdaonensis_S29_bc29__testmultiplegenomes.RAST.CDS.3461.

methanogenesis from H2 and CO2
- H2O + Formyl-methanofurans + 2 Oxidizedferredoxin <-> CO2 + H+ + Methanofurans + 2 Reducedferredoxin in the cytosol_0. rxn46184_c0 (EC 1.2.7.12), encoded by Pseudomonas_E_qingdaonensis_S29_bc29__testmultiplegenomes.RAST.CDS.4959.

Biosynthesis of siderophore group nonribosomal peptides
- H2O + Isochorismate -> Pyruvate + 2,3-Dihydroxy-2,3-dihydrobenzoate in the cytosol_0. Isochorismate pyruvate-hydrolase (EC 3.3.2.1), encoded by Pseudomonas_E_qingdaonensis_S29_bc29__testmultiplegenomes.RAST.CDS.2399 or Pseudomonas_E_qingdaonensis_S29_bc29__testmultiplegenomes.RAST.CDS.326 or Pseudomonas_E_qingdaonensis_S29_bc29__testmultiplegenomes.RAST.CDS.2456.

superpathway of (Kdo)2-lipid A biosynthesis
- D-Arabinose5-phosphate <-> D-Ribulose5-phosphate in the cytosol_0. D arabinose 5 phosphate aldose ketose isomerase (EC 5.3.1.13), encoded by Pseudomonas_E_qingdaonensis_S29_bc29__testmultiplegenomes.RAST.CDS.3523.

Lipid A-core biosynthesis (E. coli K-12)
- 3 H+ + kdo2-lipid a + ADP-L-glycero-D-manno-heptose <-> ADP + heptosyl-kdo2-lipidA in the cytosol_0. heptosyltransferase I (LPS core synthesis) (EC 2.4.-.-), encoded by Pseudomonas_E_qingdaonensis_S29_bc29__testmultiplegenomes.RAST.CDS.5368.
- ADP-L-glycero-D-manno-heptose + heptosyl-kdo2-lipidA <-> ADP + heptosyl-heptosyl-kdo2-lipidA in the cytosol_0. heptosyltransferase II (LPS core synthesis) (EC 2.-.-.-), encoded by Pseudomonas_E_qingdaonensis_S29_bc29__testmultiplegenomes.RAST.CDS.5367.

Inositol phosphate metabolism
- H2O + Inositol 1-phosphate -> Phosphate + L-Inositol in the cytosol_0. 1D myo Inositol 1 phosphate phosphohydrolase (EC 3.1.3.25), encoded by Pseudomonas_E_qingdaonensis_S29_bc29__testmultiplegenomes.RAST.CDS.3628 or Pseudomonas_E_qingdaonensis_S29_bc29__testmultiplegenomes.RAST.CDS.3627.
- H2O + Inositol 4-phosphate -> Phosphate + L-Inositol in the cytosol_0. 1D myo Inositol 4 phosphate phosphohydrolase (EC 3.1.3.25), encoded by Pseudomonas_E_qingdaonensis_S29_bc29__testmultiplegenomes.RAST.CDS.3628 or Pseudomonas_E_qingdaonensis_S29_bc29__testmultiplegenomes.RAST.CDS.3627.

sporopollenin precursors biosynthesis
- H2O + Lauroyl-CoA -> CoA + H+ + ddca in the cytosol_0. lauroyl CoA hydrolase (EC 3.1.2.2), encoded by Pseudomonas_E_qingdaonensis_S29_bc29__testmultiplegenomes.RAST.CDS.5733.

Cyanoamino acid metabolism
- L-Glutamate + L-3-Cyanoalanine <-> H2O + gamma-Glutamyl-beta-cyanoalanine in the cytosol_0. (5-Glutamyl)-peptide:amino-acid 5-glutamyltransferase (EC 2.3.2.2), encoded by Pseudomonas_E_qingdaonensis_S29_bc29__testmultiplegenomes.RAST.CDS.3986 or Pseudomonas_E_qingdaonensis_S29_bc29__testmultiplegenomes.RAST.CDS.1006.

Phosphonate and phosphinate metabolism
- Pyruvate + Ciliatine <-> L-Alanine + Phosphonoacetaldehyde in the cytosol_0. (2-Aminoethyl)phosphonate:pyruvate aminotransferase (EC 2.6.1.37), encoded by Pseudomonas_E_qingdaonensis_S29_bc29__testmultiplegenomes.RAST.CDS.2433.
- H2O + Phosphonoacetaldehyde -> Phosphate + H+ + Acetaldehyde in the cytosol_0. 2-Phosphonoacetaldehyde phosphonohydrolase (EC 3.11.1.1), encoded by Pseudomonas_E_qingdaonensis_S29_bc29__testmultiplegenomes.RAST.CDS.2434 or Pseudomonas_E_qingdaonensis_S29_bc29__testmultiplegenomes.RAST.CDS.2435.

L-lysine biosynthesis I
- Pyruvate + L-Aspartate4-semialdehyde -> 2 H2O + H+ + Dihydrodipicolinate in the cytosol_0. L Aspartate 4 semialdehyde hydro lyase adding pyruvate and cyclizing (EC 4.2.1.52), encoded by Pseudomonas_E_qingdaonensis_S29_bc29__testmultiplegenomes.RAST.CDS.3084 or Pseudomonas_E_qingdaonensis_S29_bc29__testmultiplegenomes.RAST.CDS.3083.

superpathway of phospholipid biosynthesis I (bacteria)
- Glycerol-3-phosphate + strcoa -> CoA + 1-octadecanoyl-sn-glycerol 3-phosphate in the cytosol_0. acyl CoA sn glycerol 3 phosphate 1 O acyltransferase (EC 2.3.1.15), encoded by Pseudomonas_E_qingdaonensis_S29_bc29__testmultiplegenomes.RAST.CDS.3324.

Aminobenzoate degradation
- H2O + Benzamide -> NH3 + Benzoate in the cytosol_0. Acylamide aminohydrolase (EC 3.5.1.4), encoded by Pseudomonas_E_qingdaonensis_S29_bc29__testmultiplegenomes.RAST.CDS.5419 or Pseudomonas_E_qingdaonensis_S29_bc29__testmultiplegenomes.RAST.CDS.3601 or Pseudomonas_E_qingdaonensis_S29_bc29__testmultiplegenomes.RAST.CDS.114 or Pseudomonas_E_qingdaonensis_S29_bc29__testmultiplegenomes.RAST.CDS.113.

Lipoic acid metabolism
- ATP + Lipoate -> PPi + Lipoyl-AMP in the cytosol_0. ATP:lipoate adenylyltransferase (EC 2.7.7.63), encoded by Pseudomonas_E_qingdaonensis_S29_bc29__testmultiplegenomes.RAST.CDS.5477.
- ATP + (R)-Lipoic acid -> PPi + Lipoyl-AMP in the cytosol_0. ATP:lipoate adenylyltransferase (EC 2.7.7.63), encoded by Pseudomonas_E_qingdaonensis_S29_bc29__testmultiplegenomes.RAST.CDS.5477.

Butirosin and neomycin biosynthesis
- NADPH + FMN + 2 H+ -> NADP + FMNH2 in the cytosol_0. FMNH2:NADP+ oxidoreductase (EC 1.5.1.-, 1.5.1.29, 1.5.1.38), encoded by Pseudomonas_E_qingdaonensis_S29_bc29__testmultiplegenomes.RAST.CDS.4515.

Galactose metabolism
- UDP-glucose <-> UDP-galactose in the cytosol_0. UDPglucose 4-epimerase (EC 5.1.3.2), encoded by Pseudomonas_E_qingdaonensis_S29_bc29__testmultiplegenomes.RAST.CDS.4459 or Pseudomonas_E_qingdaonensis_S29_bc29__testmultiplegenomes.RAST.CDS.1844 or Pseudomonas_E_qingdaonensis_S29_bc29__testmultiplegenomes.RAST.CDS.298 or Pseudomonas_E_qingdaonensis_S29_bc29__testmultiplegenomes.RAST.CDS.5572.

Chloroalkane and chloroalkene degradation
- H2O + NAD + Formaldehyde <-> NADH + Formate + 2 H+ in the cytosol_0. Formaldehyde:NAD+ oxidoreductase (EC 1.2.1.46), encoded by Pseudomonas_E_qingdaonensis_S29_bc29__testmultiplegenomes.RAST.CDS.5347.

rubber biosynthesis
- Isopentenyldiphosphate + Farnesyldiphosphate -> PPi + H+ + trans,trans,cis-Geranylgeranyl diphosphate in the cytosol_0. Farnesyl diphosphate Isopentenyl diphosphate farnesyl cistransferase (EC 2.5.1.-), encoded by Pseudomonas_E_qingdaonensis_S29_bc29__testmultiplegenomes.RAST.CDS.3300.

glycerol degradation V
- Phosphoenolpyruvate + Glycerone <-> Pyruvate + Glycerone-phosphate in the cytosol_0. Phosphoenolpyruvate:glycerone phosphotransferase (EC 2.7.1.121), encoded by Pseudomonas_E_qingdaonensis_S29_bc29__testmultiplegenomes.RAST.CDS.3741 or Pseudomonas_E_qingdaonensis_S29_bc29__testmultiplegenomes.RAST.CDS.3742.

formaldehyde oxidation II (glutathione-dependent)
- NADP + S-(Hydroxymethyl)glutathione <-> NADPH + H+ + S-Formylglutathione in the cytosol_0. S-(hydroxymethyl)glutathione:NADP+ oxidoreductase (EC 1.1.1.284), encoded by Pseudomonas_E_qingdaonensis_S29_bc29__testmultiplegenomes.RAST.CDS.3272 or Pseudomonas_E_qingdaonensis_S29_bc29__testmultiplegenomes.RAST.CDS.3273.

heterolactic fermentation
- NAD + 6-Phospho-D-gluconate -> NADH + CO2 + D-Ribulose5-phosphate in the cytosol_0. rxn11040 (EC 1.1.1.343, 1.1.1.44), encoded by Pseudomonas_E_qingdaonensis_S29_bc29__testmultiplegenomes.RAST.CDS.1159.

Geraniol degradation
- 3-Hydroxy-3-(4-methylpent-3-en-1-yl)glutaryl-CoA <-> Acetate + 7-Methyl-3-oxo-6-octenoyl-CoA in the cytosol_0. 3 hydroxy 3 4 methylpent 3 en 1 ylglutaryl CoA acetate lyase 7 methyl 3 oxooct 6 enoyl CoA forming (EC 4.1.3.26, 4.1.3.4), encoded by Pseudomonas_E_qingdaonensis_S29_bc29__testmultiplegenomes.RAST.CDS.893.

adenosylcobalamin biosynthesis II (aerobic)
- S-Adenosyl-L-methionine + UroporphyrinogenIII <-> S-Adenosyl-homocysteine + H+ + Precorrin 1 in the cytosol_0. S-adenosyl-L-methionine:uroporphyrinogen-III C-methyltransferase (EC 2.1.1.107), encoded by Pseudomonas_E_qingdaonensis_S29_bc29__testmultiplegenomes.RAST.CDS.957 or Pseudomonas_E_qingdaonensis_S29_bc29__testmultiplegenomes.RAST.CDS.955 or Pseudomonas_E_qingdaonensis_S29_bc29__testmultiplegenomes.RAST.CDS.956.
- S-Adenosyl-L-methionine + Precorrin 1 <-> S-Adenosyl-homocysteine + Precorrin 2 in the cytosol_0. S-adenosyl-L-methionine:precorrin-1 C-methyltransferase (EC 2.1.1.107), encoded by Pseudomonas_E_qingdaonensis_S29_bc29__testmultiplegenomes.RAST.CDS.956 or Pseudomonas_E_qingdaonensis_S29_bc29__testmultiplegenomes.RAST.CDS.957 or Pseudomonas_E_qingdaonensis_S29_bc29__testmultiplegenomes.RAST.CDS.955.

D-Alanine metabolism
- L-Alanine <-> D-Alanine in the cytosol_0. alanine racemase (EC 5.1.1.1), encoded by Pseudomonas_E_qingdaonensis_S29_bc29__testmultiplegenomes.RAST.CDS.5048 or Pseudomonas_E_qingdaonensis_S29_bc29__testmultiplegenomes.RAST.CDS.5049.
- ATP + 2 D-Alanine -> ADP + Phosphate + H+ + Ala-Ala in the cytosol_0. D-AlanineD-Alanine ligase (ADP-forming) (EC 6.3.2.4), encoded by Pseudomonas_E_qingdaonensis_S29_bc29__testmultiplegenomes.RAST.CDS.6054.

acetoin degradation
- NAD + CoA + ACTN <-> NADH + Acetyl-CoA + H+ + Acetaldehyde in the cytosol_0. acetyl CoA acetoin O acetyltransferase (EC 2.3.1.190), encoded by Pseudomonas_E_qingdaonensis_S29_bc29__testmultiplegenomes.RAST.CDS.4089 or (Pseudomonas_E_qingdaonensis_S29_bc29__testmultiplegenomes.RAST.CDS.4091 or Pseudomonas_E_qingdaonensis_S29_bc29__testmultiplegenomes.RAST.CDS.4090).

Biosynthesis of unsaturated fatty acids
- H2O + strcoa -> CoA + H+ + ocdca in the cytosol_0. Stearoyl CoA hydrolase (EC 3.1.2.2), encoded by Pseudomonas_E_qingdaonensis_S29_bc29__testmultiplegenomes.RAST.CDS.5733.

enterobacterial common antigen biosynthesis
- UDP-N-acetylglucosamine + Undecaprenylphosphate <-> UMP + Undecaprenyl diphospho N-acetyl-glucosamine in the cytosol_0. UDP N acetyl D glucosamine undecaprenyl phosphate N acetyl D glucosamine phosphotransferase (EC 2.7.8.33), encoded by Pseudomonas_E_qingdaonensis_S29_bc29__testmultiplegenomes.RAST.CDS.3902.
- 2-Oxoglutarate + dTDP-4-amino-4,6-dideoxy-D-galactose <-> L-Glutamate + dTDP-4-oxo-6-deoxy-D-glucose in the cytosol_0. dTDP-4-amino-4,6-dideoxy-D-galactose:2-oxoglutarate aminotransferase (EC 2.6.1.-, 2.6.1.33, 2.6.1.59), encoded by Pseudomonas_E_qingdaonensis_S29_bc29__testmultiplegenomes.RAST.CDS.2857 or Pseudomonas_E_qingdaonensis_S29_bc29__testmultiplegenomes.RAST.CDS.2858.

Selenocompound metabolism
- H2O + ATP + Selenide -> Phosphate + AMP + 2 H+ + Selenophosphate in the cytosol_0. ATP:selenide, water phosphotransferase (EC 2.7.9.3), encoded by Pseudomonas_E_qingdaonensis_S29_bc29__testmultiplegenomes.RAST.CDS.1976 or Pseudomonas_E_qingdaonensis_S29_bc29__testmultiplegenomes.RAST.CDS.1977.

long-chain fatty acid activation
- ATP + CoA + ocdca -> PPi + AMP + H+ + strcoa in the cytosol_0. acyl coenzyme A ligase (EC 6.2.1.3), encoded by Pseudomonas_E_qingdaonensis_S29_bc29__testmultiplegenomes.RAST.CDS.2099 or Pseudomonas_E_qingdaonensis_S29_bc29__testmultiplegenomes.RAST.CDS.3021 or Pseudomonas_E_qingdaonensis_S29_bc29__testmultiplegenomes.RAST.CDS.1184 or Pseudomonas_E_qingdaonensis_S29_bc29__testmultiplegenomes.RAST.CDS.3019 or Pseudomonas_E_qingdaonensis_S29_bc29__testmultiplegenomes.RAST.CDS.2098 or Pseudomonas_E_qingdaonensis_S29_bc29__testmultiplegenomes.RAST.CDS.3020.
- ATP + CoA + Myristic acid -> PPi + AMP + H+ + Myristoyl-CoA in the cytosol_0. acyl coenzyme A ligase (EC 6.2.1.3), encoded by Pseudomonas_E_qingdaonensis_S29_bc29__testmultiplegenomes.RAST.CDS.2099 or Pseudomonas_E_qingdaonensis_S29_bc29__testmultiplegenomes.RAST.CDS.2098 or Pseudomonas_E_qingdaonensis_S29_bc29__testmultiplegenomes.RAST.CDS.3021 or Pseudomonas_E_qingdaonensis_S29_bc29__testmultiplegenomes.RAST.CDS.1184 or Pseudomonas_E_qingdaonensis_S29_bc29__testmultiplegenomes.RAST.CDS.3019 or Pseudomonas_E_qingdaonensis_S29_bc29__testmultiplegenomes.RAST.CDS.3020.

ketogluconate metabolism
- NADPH + H+ + 2,5-diketo-D-gluconate <-> NADP + 5-Dehydrogluconate in the cytosol_0. 5 dehydro D gluconate NADP plus 2 oxidoreductase (EC 1.1.1.-, 1.1.1.215), encoded by Pseudomonas_E_qingdaonensis_S29_bc29__testmultiplegenomes.RAST.CDS.5951.

Styrene degradation
- H2O + Acrylamide -> NH3 + Acrylate in the cytosol_0. AMID5 (EC 3.5.1.4), encoded by Pseudomonas_E_qingdaonensis_S29_bc29__testmultiplegenomes.RAST.CDS.5419 or Pseudomonas_E_qingdaonensis_S29_bc29__testmultiplegenomes.RAST.CDS.3601 or Pseudomonas_E_qingdaonensis_S29_bc29__testmultiplegenomes.RAST.CDS.114 or Pseudomonas_E_qingdaonensis_S29_bc29__testmultiplegenomes.RAST.CDS.113.

superpathway of histidine, purine, and pyrimidine biosynthesis
- S-Dihydroorotate + Ubiquinone-8 -> Orotate + Ubiquinol-8 in the cytosol_0. S dihydroorotate quinone oxidoreductase (EC 1.3.3.1, 1.3.5.2), encoded by Pseudomonas_E_qingdaonensis_S29_bc29__testmultiplegenomes.RAST.CDS.538.

9-decynoate biosynthesis
- ATP + Decanoate + ACP -> PPi + AMP + H+ + Decanoyl-ACP in the cytosol_0. acyl-[acyl-carrier-protein] synthetase  (n-C10:0) (EC 6.2.1.20), encoded by (Pseudomonas_E_qingdaonensis_S29_bc29__testmultiplegenomes.RAST.CDS.204 or Pseudomonas_E_qingdaonensis_S29_bc29__testmultiplegenomes.RAST.CDS.206 or Pseudomonas_E_qingdaonensis_S29_bc29__testmultiplegenomes.RAST.CDS.205) or Pseudomonas_E_qingdaonensis_S29_bc29__testmultiplegenomes.RAST.CDS.421.

pyruvate fermentation to ethanol II
- Pyruvate + H+ -> CO2 + Acetaldehyde in the cytosol_0. pyruvate carboxy lyase acetaldehyde forming (EC 4.1.1.1), encoded by Pseudomonas_E_qingdaonensis_S29_bc29__testmultiplegenomes.RAST.CDS.5966.

superpathway of purine nucleotides de novo biosynthesis II
- ATP + Formate + GAR -> ADP + Phosphate + H+ + N-Formyl-GAR in the cytosol_0. glycinamide ribonucleotide transformylase (EC 2.1.2.-), encoded by Pseudomonas_E_qingdaonensis_S29_bc29__testmultiplegenomes.RAST.CDS.3396.

beta-alanine biosynthesis II
- ATP + CoA + Propionate -> PPi + AMP + H+ + Propionyl-CoA in the cytosol_0. Propanoate:CoA ligase (AMP-forming) (EC 6.2.1.1, 6.2.1.17), encoded by Pseudomonas_E_qingdaonensis_S29_bc29__testmultiplegenomes.RAST.CDS.2030.

base-degraded thiamine salvage
- H2O + H+ + (4-amino-2-methylpyrimidin-5-yl)methanaminium <-> NH3 + Toxopyrimidine in the cytosol_0. 4-amino-5-aminomethyl-2-methylpyrimidine aminohydrolase (EC 3.5.99.2), encoded by (Pseudomonas_E_qingdaonensis_S29_bc29__testmultiplegenomes.RAST.CDS.1877 or Pseudomonas_E_qingdaonensis_S29_bc29__testmultiplegenomes.RAST.CDS.1878) or Pseudomonas_E_qingdaonensis_S29_bc29__testmultiplegenomes.RAST.CDS.1879.

thiazole biosynthesis II (aerobic bacteria)
- 2 H2O + H+ + (2R,5Z)-4-methyl-5-[2-(phosphonatooxy)ethylidene]-2,5-dihydro-1,3-thiazole-2-carboxylate + C-terminal Gly-Gly residue -> 1-deoxy-D-xylulose5-phosphate + Iminoglycine + C-terminal Gly-NH-CH(2)-C(O)SH residue in the cytosol_0. thiazole synthase (EC 2.8.1.10), encoded by Pseudomonas_E_qingdaonensis_S29_bc29__testmultiplegenomes.RAST.CDS.5243.

bis(guanylyl molybdenum cofactor) biosynthesis
- H+ + Molybdopterin + Mo-molybdopterin <-> H2O + bis(molybdenum cofactor) in the cytosol_0. rxn41683_c0, encoded by Pseudomonas_E_qingdaonensis_S29_bc29__testmultiplegenomes.RAST.CDS.1088.
- 2 GTP + bis(molybdenum cofactor) <-> 2 PPi + bis(guanylyl molybdopterin) cofactor in the cytosol_0. rxn44539_c0 (EC 2.7.7.77), encoded by Pseudomonas_E_qingdaonensis_S29_bc29__testmultiplegenomes.RAST.CDS.1088.

L-lysine degradation VII
- H2O2 + 2-Oxo-6-aminocaproate -> H2O + CO2 + 5-Aminopentanoate in the cytosol_0. RXN-8243, encoded by unknown gene.

cytidylyl molybdenum cofactor biosynthesis
- CTP + Mo-molybdopterin <-> PPi + MCD in the cytosol_0. molybdenum cofactor cytidylyltransferase (EC 2.7.7.76), encoded by Pseudomonas_E_qingdaonensis_S29_bc29__testmultiplegenomes.RAST.CDS.1231.

prenylated FMNH2 biosynthesis
- FMNH2 + DMAP <-> Phosphate + 3,3,4,5-tetramethyl-7-[(2S,3S,4R)-2,3,4-trihydroxy-5-(phosphonatooxy)pentyl]-2,3-dihydro-1H,7H-naphtho[1,8-fg]pteridine-9,11(8H,10H)-dione in the cytosol_0. rxn46694_c0 (EC 2.5.1.129), encoded by Pseudomonas_E_qingdaonensis_S29_bc29__testmultiplegenomes.RAST.CDS.5652.

biotin biosynthesis II
- L-Lysine + 8-Amino-7-oxononanoate <-> 7-8-Diaminononanoate + Allysine in the cytosol_0. L-lysine:8-amino-7-oxononanoate aminotransferase (EC 2.6.1.105), encoded by Pseudomonas_E_qingdaonensis_S29_bc29__testmultiplegenomes.RAST.CDS.4302.

guanylyl molybdenum cofactor biosynthesis
- GTP + Mo-molybdopterin <-> PPi + MGD in the cytosol_0. MobA (EC 2.7.7.77), encoded by Pseudomonas_E_qingdaonensis_S29_bc29__testmultiplegenomes.RAST.CDS.1088.

L-lysine degradation V
- H2O + O2 + D-Lysine <-> NH3 + H2O2 + 2-Oxo-6-aminocaproate in the cytosol_0. rxn42530_c0, encoded by Pseudomonas_E_qingdaonensis_S29_bc29__testmultiplegenomes.RAST.CDS.1038 or Pseudomonas_E_qingdaonensis_S29_bc29__testmultiplegenomes.RAST.CDS.1037.

pyruvate fermentation to acetate and lactate I
- NAD + CoA + Pyruvate -> NADH + CO2 + Acetyl-CoA in the cytosol_0. pyruvate:NAD+ 2-oxidoreductase (CoA-acetylating) (EC 1.2.1.-, 1.2.1.M10, 1.2.4.1), encoded by Pseudomonas_E_qingdaonensis_S29_bc29__testmultiplegenomes.RAST.CDS.4894 or (Pseudomonas_E_qingdaonensis_S29_bc29__testmultiplegenomes.RAST.CDS.5363 or Pseudomonas_E_qingdaonensis_S29_bc29__testmultiplegenomes.RAST.CDS.1355 or Pseudomonas_E_qingdaonensis_S29_bc29__testmultiplegenomes.RAST.CDS.5364 or Pseudomonas_E_qingdaonensis_S29_bc29__testmultiplegenomes.RAST.CDS.1358 or Pseudomonas_E_qingdaonensis_S29_bc29__testmultiplegenomes.RAST.CDS.6019 or Pseudomonas_E_qingdaonensis_S29_bc29__testmultiplegenomes.RAST.CDS.6017 or Pseudomonas_E_qingdaonensis_S29_bc29__testmultiplegenomes.RAST.CDS.6016 or Pseudomonas_E_qingdaonensis_S29_bc29__testmultiplegenomes.RAST.CDS.1356 or Pseudomonas_E_qingdaonensis_S29_bc29__testmultiplegenomes.RAST.CDS.6018) or Pseudomonas_E_qingdaonensis_S29_bc29__testmultiplegenomes.RAST.CDS.5362.

S-methyl-5'-thioadenosine degradation III
- H2O + H+ + 5-Methylthioadenosine -> NH3 + 5'-Deoxy-5'-methylthioinosine in the cytosol_0. S methyl 5 thioadenosine amidohydrolase (EC 3.5.4.31), encoded by Pseudomonas_E_qingdaonensis_S29_bc29__testmultiplegenomes.RAST.CDS.281.

arsenic detoxification (yeast)
- H+ [extracellular_0] + Arsenite [cytosol_0] <-> H+ [cytosol_0] + Arsenite [extracellular_0]. arsenite:proton antiport, encoded by Pseudomonas_E_qingdaonensis_S29_bc29__testmultiplegenomes.RAST.CDS.5902 or Pseudomonas_E_qingdaonensis_S29_bc29__testmultiplegenomes.RAST.CDS.5903.

methylerythritol phosphate pathway I
- H2O + 1-Hydroxy-2-methyl-2-butenyl 4-diphosphate + Oxidized-flavodoxins <-> 2 H+ + 2-C-methyl-D-erythritol2-4-cyclodiphosphate + Reduced-flavodoxins in the cytosol_0. rxn43581_c0 (EC 1.17.7.3), encoded by Pseudomonas_E_qingdaonensis_S29_bc29__testmultiplegenomes.RAST.CDS.3609 or Pseudomonas_E_qingdaonensis_S29_bc29__testmultiplegenomes.RAST.CDS.3608.

cyanophycin metabolism
- ATP + L-Aspartate + [L-4-(L-arginin-2-N-yl)aspartate]3 <-> ADP + Phosphate + H+ + cyanophycin primer-L-aspartate in the cytosol_0. rxn46365_c0 (EC 6.3.2.29), encoded by Pseudomonas_E_qingdaonensis_S29_bc29__testmultiplegenomes.RAST.CDS.262.

lipoate biosynthesis and incorporation III (Bacillus)
- Octanoyl-ACP + Gcv-H <-> H+ + ACP + N(6)-octanoyl-L-lysine residue in the cytosol_0. octanoyl:GcvH transferase (EC 2.3.1.181), encoded by Pseudomonas_E_qingdaonensis_S29_bc29__testmultiplegenomes.RAST.CDS.5678.

pyoverdine I biosynthesis
- NADPH + O2 + Ornithine <-> H2O + NADP + (2S)-2-azaniumyl-5-(hydroxyamino)pentanoate in the cytosol_0. rxn42682_c0 (EC 1.14.13.195), encoded by Pseudomonas_E_qingdaonensis_S29_bc29__testmultiplegenomes.RAST.CDS.2451.

glycogen degradation I
- Phosphate + Maltotetraose -> Glucose-1-phosphate + Amylotriose in the cytosol_0. maltodextrin phosphorylase (EC 2.4.1.1), encoded by Pseudomonas_E_qingdaonensis_S29_bc29__testmultiplegenomes.RAST.CDS.4371 or Pseudomonas_E_qingdaonensis_S29_bc29__testmultiplegenomes.RAST.CDS.4370 or Pseudomonas_E_qingdaonensis_S29_bc29__testmultiplegenomes.RAST.CDS.4369.

iron reduction and absorption
- H+ + NAD + 2 Fe2+ -> NADH + 2 fe3 in the cytosol_0. Fe2 plus NAD plus oxidoreductase (EC 1.16.1.7), encoded by unknown gene.